A KEGG organism pathway
Organism: Klebsiella pneumoniae subsp. pneumoniae KPNIH27 (Prokaryotes > Bacteria > Enterobacteria > Klebsiella)
The steps and any description are KEGG's general ones. This genome's genes are matched to them by orthology.
Only part of this genome's gene assignments is listed here. (part 1 of 2)

Reaction sequence 1:
1) beta-D-Glucose 6-phosphate <=> D-Glucono-1,5-lactone 6-phosphate. beta-D-Glucose 6-phosphate + NADP+ <=> D-Glucono-1,5-lactone 6-phosphate + NADPH + H+ (R02736, EC 1.1.1.363, 1.1.1.49). Catalysed by glucose-6-phosphate 1-dehydrogenase: KPNIH27_16350. Alternatively: beta-D-Glucose 6-phosphate + NAD+ <=> D-Glucono-1,5-lactone 6-phosphate + NADH + H+ (R10907, EC 1.1.1.363). Catalysed by glucose-6-phosphate 1-dehydrogenase: KPNIH27_16350.
2) D-Glucono-1,5-lactone 6-phosphate <=> 6-Phospho-D-gluconate. D-Glucono-1,5-lactone 6-phosphate + H2O <=> 6-Phospho-D-gluconate (R02035, EC 3.1.1.31). Catalysed by 6-phosphogluconolactonase: KPNIH27_02470, KPNIH27_07540.
3) 6-Phospho-D-gluconate <=> D-Ribulose 5-phosphate. 6-Phospho-D-gluconate + NADP+ <=> D-Ribulose 5-phosphate + CO2 + NADPH + H+ (R01528, EC 1.1.1.44). Catalysed by 6-phosphogluconate dehydrogenase: KPNIH27_17010. Alternatively: 6-Phospho-D-gluconate + NAD+ <=> D-Ribulose 5-phosphate + CO2 + NADH + H+ (R10221, EC 1.1.1.343). Catalysed by 6-phosphogluconate dehydrogenase: KPNIH27_17010.
4) D-Ribulose 5-phosphate <=> D-Xylulose 5-phosphate (R01529, EC 5.1.3.1). Catalysed by ribulose-phosphate 3-epimerase: KPNIH27_23385.
5) From the product of step 3: D-Ribulose 5-phosphate <=> D-Ribose 5-phosphate. D-Ribose 5-phosphate <=> D-Ribulose 5-phosphate (R01056, EC 5.3.1.6). Catalysed by ribose 5-phosphate isomerase B: KPNIH27_09485.
6) D-Ribose 5-phosphate + D-Xylulose 5-phosphate <=> Sedoheptulose 7-phosphate + D-Glyceraldehyde 3-phosphate. Sedoheptulose 7-phosphate + D-Glyceraldehyde 3-phosphate <=> D-Ribose 5-phosphate + D-Xylulose 5-phosphate (R01641, EC 2.2.1.1). Catalysed by transketolase: KPNIH27_09495.
7) Sedoheptulose 7-phosphate + D-Glyceraldehyde 3-phosphate <=> D-Erythrose 4-phosphate + D-Fructose 6-phosphate (R08575, EC 2.2.1.2). Catalysed by transaldolase: KPNIH27_03550.
8) D-Erythrose 4-phosphate + D-Xylulose 5-phosphate <=> D-Fructose 6-phosphate + D-Glyceraldehyde 3-phosphate. D-Fructose 6-phosphate + D-Glyceraldehyde 3-phosphate <=> D-Erythrose 4-phosphate + D-Xylulose 5-phosphate (R01067, EC 2.2.1.1). Catalysed by transketolase: KPNIH27_09495.
9) D-Fructose 6-phosphate <=> alpha-D-Glucose 6-phosphate. alpha-D-Glucose 6-phosphate <=> D-Fructose 6-phosphate (R13199, EC 5.3.1.9). Catalysed by glucose-6-phosphate isomerase: pgi (KPNIH27_01345).
10) alpha-D-Glucose 6-phosphate <=> beta-D-Glucose 6-phosphate (R02739, EC 5.3.1.9). Catalysed by glucose-6-phosphate isomerase: pgi.

Reaction sequence 2:
1) Benzoate <=> (1R,6S)-1,6-Dihydroxycyclohexa-2,4-diene-1-carboxylate. Benzoate + NADH + H+ + Oxygen <=> (1R,6S)-1,6-Dihydroxycyclohexa-2,4-diene-1-carboxylate + NAD+ (R05621, EC 1.14.12.10). Catalysed by benzoate/toluate 1,2-dioxygenase subunit alpha: KPNIH27_13585; benzoate/toluate 1,2-dioxygenase subunit beta: KPNIH27_13580; benzoate/toluate 1,2-dioxygenase reductase component: KPNIH27_13575.
2) (1R,6S)-1,6-Dihydroxycyclohexa-2,4-diene-1-carboxylate <=> Catechol. (1R,6S)-1,6-Dihydroxycyclohexa-2,4-diene-1-carboxylate + NAD+ <=> Catechol + NADH + CO2 + H+ (R00813, EC 1.3.1.25). Catalysed by dihydroxycyclohexadiene carboxylate dehydrogenase: benD (KPNIH27_13570).
3) New starting compound: Toluate <=> cis-1,2-Dihydroxy-4-methylcyclohexa-3,5-diene-1-carboxylate. Toluate + Oxygen + NADH + H+ <=> cis-1,2-Dihydroxy-4-methylcyclohexa-3,5-diene-1-carboxylate + NAD+ (R05290, EC 1.14.12.-). Catalysed by benzoate/toluate 1,2-dioxygenase subunit alpha: KPNIH27_13585; benzoate/toluate 1,2-dioxygenase subunit beta: KPNIH27_13580; benzoate/toluate 1,2-dioxygenase reductase component: KPNIH27_13575.
4) cis-1,2-Dihydroxy-4-methylcyclohexa-3,5-diene-1-carboxylate <=> 4-Methylcatechol. cis-1,2-Dihydroxy-4-methylcyclohexa-3,5-diene-1-carboxylate + NAD+ <=> 4-Methylcatechol + CO2 + NADH + H+ (R05292, EC 1.3.1.67). Catalysed by dihydroxycyclohexadiene carboxylate dehydrogenase: benD.
5) New starting compound: o-Toluate <=> 1,2-Dihydroxy-6-methylcyclohexa-3,5-dienecarboxylate. o-Toluate + Oxygen + NADH + H+ <=> 1,2-Dihydroxy-6-methylcyclohexa-3,5-dienecarboxylate + NAD+ (R05428, EC 1.14.12.-). Catalysed by benzoate/toluate 1,2-dioxygenase subunit alpha: KPNIH27_13585; benzoate/toluate 1,2-dioxygenase subunit beta: KPNIH27_13580; benzoate/toluate 1,2-dioxygenase reductase component: KPNIH27_13575.
6) 1,2-Dihydroxy-6-methylcyclohexa-3,5-dienecarboxylate <=> 2,3-Dihydroxytoluene. 1,2-Dihydroxy-6-methylcyclohexa-3,5-dienecarboxylate + NAD+ <=> 2,3-Dihydroxytoluene + NADH + CO2 + H+ (R05314, EC 1.3.1.68). Catalysed by dihydroxycyclohexadiene carboxylate dehydrogenase: benD.
7) New starting compound: m-Methylbenzoate <=> 1,6-Dihydroxy-5-methylcyclohexa-2,4-dienecarboxylate. m-Methylbenzoate + NADH + Oxygen + H+ <=> 1,6-Dihydroxy-5-methylcyclohexa-2,4-dienecarboxylate + NAD+ (R05665, EC 1.14.12.-). Catalysed by benzoate/toluate 1,2-dioxygenase subunit alpha: KPNIH27_13585; benzoate/toluate 1,2-dioxygenase subunit beta: KPNIH27_13580; benzoate/toluate 1,2-dioxygenase reductase component: KPNIH27_13575.
8) 1,6-Dihydroxy-5-methylcyclohexa-2,4-dienecarboxylate <=> 2,3-Dihydroxytoluene. 1,6-Dihydroxy-5-methylcyclohexa-2,4-dienecarboxylate + NAD+ <=> 2,3-Dihydroxytoluene + CO2 + NADH + H+ (R05309, EC 1.3.1.-). Catalysed by dihydroxycyclohexadiene carboxylate dehydrogenase: benD.

Reaction sequence 3:
1) 3,4-Dihydroxyphenylacetate <=> 2-Hydroxy-5-carboxymethylmuconate semialdehyde. 3,4-Dihydroxyphenylacetate + Oxygen <=> 2-Hydroxy-5-carboxymethylmuconate semialdehyde (R03303, EC 1.13.11.15). Catalysed by 3,4-dihydroxyphenylacetate 2,3-dioxygenase: KPNIH27_03130.
2) 2-Hydroxy-5-carboxymethylmuconate semialdehyde <=> 5-Carboxymethyl-2-hydroxymuconate. 2-Hydroxy-5-carboxymethylmuconate semialdehyde + NAD+ + H2O <=> 5-Carboxymethyl-2-hydroxymuconate + NADH + H+ (R04418, EC 1.2.1.60). Catalysed by 5-carboxymethyl-2-hydroxymuconic-semialdehyde dehydrogenase: KPNIH27_03135.
3) 5-Carboxymethyl-2-hydroxymuconate <=> 5-Carboxy-2-oxohept-3-enedioate (R04379, EC 5.3.3.10). Catalysed by 5-carboxymethyl-2-hydroxymuconate isomerase: KPNIH27_03125.
4) 5-Carboxy-2-oxohept-3-enedioate <=> 2-Hydroxyhepta-2,4-dienedioate. 5-Carboxy-2-oxohept-3-enedioate <=> 2-Hydroxyhepta-2,4-dienedioate + CO2 (R04380, EC 4.1.1.68). Catalysed by 5-oxopent-3-ene-1,2,5-tricarboxylate decarboxylase / 2-hydroxyhepta-2,4-diene-1,7-dioate isomerase: KPNIH27_03140, KPNIH27_03145.
5) 2-Hydroxyhepta-2,4-dienedioate <=> 2-Oxohept-3-enedioate. 2-Oxohept-3-enedioate <=> 2-Hydroxyhepta-2,4-dienedioate (R04134, EC 5.3.3.-). Catalysed by 5-oxopent-3-ene-1,2,5-tricarboxylate decarboxylase / 2-hydroxyhepta-2,4-diene-1,7-dioate isomerase: KPNIH27_03140, KPNIH27_03145.

Reaction sequence 4 (genes listed for only part of it):
1) Sulfate <=> Adenylyl sulfate. ATP + Sulfate <=> Diphosphate + Adenylyl sulfate (R00529, EC 2.7.7.4). Catalysed by sulfate adenylyltransferase subunit 1: cysN (KPNIH27_20230).
2) Adenylyl sulfate <=> 3'-Phosphoadenylyl sulfate. ATP + Adenylyl sulfate <=> ADP + 3'-Phosphoadenylyl sulfate (R00509, EC 2.7.1.25). Catalysed by adenylylsulfate kinase: KPNIH27_20225.
3) 3'-Phosphoadenylyl sulfate <=> Sulfite. Reaction R02021.
4) Sulfite <=> Hydrogen sulfide. Hydrogen sulfide + 3 NADP+ + 3 H2O <=> Sulfite + 3 NADPH + 3 H+ (R00858, EC 1.8.1.2). Catalysed by sulfite reductase (NADPH) flavoprotein alpha-component: cysJ (KPNIH27_20310).

Reaction sequence 5 (genes listed for only part of it):
1) Ascorbate <=> L-Ascorbate 6-phosphate. Protein N(pi)-phospho-L-histidine + Ascorbate <=> Protein histidine + L-Ascorbate 6-phosphate (R07671, EC 2.7.1.194). Catalysed by ascorbate PTS system EIIA or EIIAB component: KPNIH27_00280, KPNIH27_02210, KPNIH27_05335, cmtB (KPNIH27_12940); ascorbate PTS system EIIB component: KPNIH27_00260, KPNIH27_02205, KPNIH27_05330, KPNIH27_12935; ascorbate PTS system EIIC component: KPNIH27_00265, KPNIH27_02200, KPNIH27_05325, KPNIH27_12930.
2) L-Ascorbate 6-phosphate <=> 3-Dehydro-L-gulonate 6-phosphate. Reaction R07677.
3) 3-Dehydro-L-gulonate 6-phosphate <=> L-Xylulose 5-phosphate. 3-Dehydro-L-gulonate 6-phosphate + H+ <=> L-Xylulose 5-phosphate + CO2 (R07125, EC 4.1.1.85). Catalysed by 3-dehydro-L-gulonate-6-phosphate decarboxylase: ulaD (KPNIH27_02215).
4) L-Xylulose 5-phosphate <=> L-Ribulose 5-phosphate. Reaction R03244.
5) L-Ribulose 5-phosphate <=> D-Xylulose 5-phosphate (R05850, EC 5.1.3.4). Catalysed by L-ribulose-5-phosphate 4-epimerase: araD (KPNIH27_02225), araD (KPNIH27_03760).

Reaction sequence 6:
1) Nitrate <=> Nitrite. Nitrite + Acceptor + H2O <=> Nitrate + Reduced acceptor (R00798, EC 1.7.99.-). Catalysed by nitrate reductase / nitrite oxidoreductase, alpha subunit: narZ (KPNIH27_13625), narZ (KPNIH27_15335); nitrate reductase / nitrite oxidoreductase, beta subunit: narH (KPNIH27_13630), narH (KPNIH27_15330); nitrate reductase gamma subunit: narI (KPNIH27_13640), narI (KPNIH27_15320). Alternatively: Nitrate + Hydroquinone <=> Nitrite + Quinone + H2O (R09497, EC 1.7.5.1). Catalysed by nitrate reductase / nitrite oxidoreductase, alpha subunit: narZ; nitrate reductase / nitrite oxidoreductase, beta subunit: narH; nitrate reductase gamma subunit: narI.
2) Nitrite <=> Ammonia. Ammonia + 3 NAD+ + 2 H2O <=> Nitrite + 3 NADH + 3 H+ (R00787, EC 1.7.1.15). Catalysed by nitrite reductase (NADH) small subunit: nirD (KPNIH27_23365).

Reaction sequence 7 (genes listed for only part of it):
1) Catechol <=> cis,cis-Muconate. Reaction R00817.
2) cis,cis-Muconate <=> (S)-5-Oxo-2,5-dihydrofuran-2-acetate (R06989, EC 5.5.1.1). Catalysed by muconate cycloisomerase: KPNIH27_13600.
3) (S)-5-Oxo-2,5-dihydrofuran-2-acetate <=> 2-Oxo-2,3-dihydrofuran-5-acetate (R06990, EC 5.3.3.4). Catalysed by muconolactone D-isomerase: KPNIH27_13595.
4) 2-Oxo-2,3-dihydrofuran-5-acetate <=> 3-Oxoadipate. 2-Oxo-2,3-dihydrofuran-5-acetate + H2O <=> 3-Oxoadipate (R02991, EC 3.1.1.24). Catalysed by 3-oxoadipate enol-lactonase: KPNIH27_11925.

Reaction sequence 8:
1) Acetyl-CoA <=> Acetyl phosphate. Acetyl-CoA + Orthophosphate <=> CoA + Acetyl phosphate (R00230, EC 2.3.1.8). Catalysed by phosphate acetyltransferase: KPNIH27_17945.
2) Acetyl phosphate <=> Acetate. ATP + Acetate <=> ADP + Acetyl phosphate (R00315, EC 2.7.2.1). Catalysed by acetate kinase: KPNIH27_17940.

Reaction sequence 9:
1) Phosphoenolpyruvate + CO2 <=> Oxaloacetate. Orthophosphate + Oxaloacetate <=> H2O + Phosphoenolpyruvate + CO2 (R00345, EC 4.1.1.31). Catalysed by phosphoenolpyruvate carboxylase: KPNIH27_00520.
2) Oxaloacetate <=> (S)-Malate. (S)-Malate + NAD+ <=> Oxaloacetate + NADH + H+ (R00342, EC 1.1.1.37). Catalysed by malate dehydrogenase: KPNIH27_22815.

Reaction sequence 10 (genes listed for only part of it):
1) Acetyl-CoA <=> Pyruvate. 2 Reduced ferredoxin + Acetyl-CoA + CO2 + 2 H+ <=> 2 Oxidized ferredoxin + Pyruvate + CoA (R01196, EC 1.2.7.1). Catalysed by pyruvate-ferredoxin/flavodoxin oxidoreductase: KPNIH27_11370. Alternatively: Pyruvate + CoA + Oxidized flavodoxin <=> Acetyl-CoA + CO2 + Reduced flavodoxin (R10866, EC 1.2.8.1). Catalysed by pyruvate-ferredoxin/flavodoxin oxidoreductase: KPNIH27_11370.
2) Pyruvate <=> Phosphoenolpyruvate. ATP + Pyruvate + H2O <=> AMP + Phosphoenolpyruvate + Orthophosphate (R00199, EC 2.7.9.2). Catalysed by pyruvate, water dikinase: KPNIH27_15060.
3) Phosphoenolpyruvate <=> Oxaloacetate. Reaction R00345 (KPNIH27_00520), as in step 1 of reaction sequence 9.
4) Oxaloacetate <=> (S)-Malate. Reaction R00342 (KPNIH27_22815), as in step 2 of reaction sequence 9.
5) (S)-Malate <=> Fumarate. (S)-Malate <=> Fumarate + H2O (R01082, EC 4.2.1.2). Catalysed by fumarate hydratase D: KPNIH27_14915; fumarate hydratase, class I: KPNIH27_11790, KPNIH27_11940; fumarate hydratase, class II: fumC (KPNIH27_11795).
6) Fumarate <=> Succinate. Quinone + Succinate <=> Hydroquinone + Fumarate (R02164, EC 1.3.5.1). Catalysed by succinate dehydrogenase flavoprotein subunit: sdhA (KPNIH27_07325); succinate dehydrogenase iron-sulfur subunit: sdhB (KPNIH27_07330); succinate dehydrogenase cytochrome b subunit: sdhC (KPNIH27_07315); succinate dehydrogenase membrane anchor subunit: sdhD (KPNIH27_07320); succinate dehydrogenase flavoprotein subunit: KPNIH27_02035; succinate dehydrogenase iron-sulfur subunit: KPNIH27_02030; succinate dehydrogenase subunit C: KPNIH27_02025; succinate dehydrogenase subunit D: KPNIH27_02020.
7) Succinate <=> Succinyl-CoA. ATP + Succinate + CoA <=> ADP + Orthophosphate + Succinyl-CoA (R00405, EC 6.2.1.5). Catalysed by succinyl-CoA synthetase alpha subunit: KPNIH27_07350; succinyl-CoA synthetase beta subunit: sucC (KPNIH27_07345).
8) Succinyl-CoA <=> 2-Oxoglutarate. Reaction R01197.
9) 2-Oxoglutarate <=> Isocitrate. Isocitrate + NADP+ <=> 2-Oxoglutarate + CO2 + NADPH + H+ (R00267, EC 1.1.1.42). Catalysed by isocitrate dehydrogenase: KPNIH27_09585.
10) Isocitrate <=> cis-Aconitate. Isocitrate <=> cis-Aconitate + H2O (R01900, EC 4.2.1.3). Catalysed by aconitate hydratase 2 / 2-methylisocitrate dehydratase: KPNIH27_04085; aconitate hydratase A / 2-methylisocitrate dehydratase: KPNIH27_10575.
11) cis-Aconitate <=> Citrate. Citrate <=> cis-Aconitate + H2O (R01325, EC 4.2.1.3). Catalysed by aconitate hydratase 2 / 2-methylisocitrate dehydratase: KPNIH27_04085; aconitate hydratase A / 2-methylisocitrate dehydratase: KPNIH27_10575.
12) Citrate <=> (3S)-Citryl-CoA. Reaction R01322.
13) (3S)-Citryl-CoA <=> Oxaloacetate + Acetyl-CoA. Reaction R00354.

Reaction sequence 11 (genes listed for only part of it):
1) CO2 + D-Ribulose 1,5-bisphosphate <=> 3-Phospho-D-glycerate. Reaction R00024.
2) 3-Phospho-D-glycerate <=> 3-Phospho-D-glyceroyl phosphate. ATP + 3-Phospho-D-glycerate <=> ADP + 3-Phospho-D-glyceroyl phosphate (R01512, EC 2.7.2.3). Catalysed by phosphoglycerate kinase: KPNIH27_21430.
3) 3-Phospho-D-glyceroyl phosphate <=> D-Glyceraldehyde 3-phosphate. D-Glyceraldehyde 3-phosphate + Orthophosphate + NAD+ <=> 3-Phospho-D-glyceroyl phosphate + NADH + H+ (R01061, EC 1.2.1.12). Catalysed by glyceraldehyde 3-phosphate dehydrogenase (phosphorylating): KPNIH27_10185, KPNIH27_11720.
4) D-Glyceraldehyde 3-phosphate <=> Glycerone phosphate (R01015, EC 5.3.1.1). Catalysed by triosephosphate isomerase (TIM): KPNIH27_24715.
5) D-Glyceraldehyde 3-phosphate + Glycerone phosphate <=> D-Fructose 1,6-bisphosphate. D-Fructose 1,6-bisphosphate <=> Glycerone phosphate + D-Glyceraldehyde 3-phosphate (R01068, EC 4.1.2.13). Catalysed by fructose-bisphosphate aldolase, class II: KPNIH27_00270, KPNIH27_05315, KPNIH27_21425; fructose-bisphosphate aldolase, class I: KPNIH27_17240.
6) D-Fructose 1,6-bisphosphate <=> D-Fructose 6-phosphate. D-Fructose 1,6-bisphosphate + H2O <=> D-Fructose 6-phosphate + Orthophosphate (R00762, EC 3.1.3.11). Catalysed by fructose-1,6-bisphosphatase II: KPNIH27_24695; fructose-1,6-bisphosphatase I: KPNIH27_02395.
7) D-Fructose 6-phosphate + D-Glyceraldehyde 3-phosphate <=> D-Erythrose 4-phosphate + D-Xylulose 5-phosphate. Reaction R01067 (KPNIH27_09495), as in step 8 of reaction sequence 1.
8) D-Erythrose 4-phosphate + Glycerone phosphate <=> Sedoheptulose 1,7-bisphosphate. Sedoheptulose 1,7-bisphosphate <=> Glycerone phosphate + D-Erythrose 4-phosphate (R01829, EC 4.1.2.13). Catalysed by fructose-bisphosphate aldolase, class II: KPNIH27_00270, KPNIH27_05315, KPNIH27_21425; fructose-bisphosphate aldolase, class I: KPNIH27_17240.
9) From the product of step 7: D-Erythrose 4-phosphate + D-Fructose 6-phosphate <=> Sedoheptulose 7-phosphate + D-Glyceraldehyde 3-phosphate. Reaction R08575 (KPNIH27_03550), as in step 7 of reaction sequence 1.
10) From the product of step 8: Sedoheptulose 1,7-bisphosphate <=> Sedoheptulose 7-phosphate. Reaction R01845.
11) Sedoheptulose 7-phosphate + D-Glyceraldehyde 3-phosphate <=> D-Ribose 5-phosphate + D-Xylulose 5-phosphate. Reaction R01641 (KPNIH27_09495), as in step 6 of reaction sequence 1.
12) D-Ribose 5-phosphate <=> D-Ribulose 5-phosphate. Reaction R01056 (KPNIH27_09485), as in step 5 of reaction sequence 1.
13) From the product of step 11: D-Xylulose 5-phosphate <=> D-Ribulose 5-phosphate. Reaction R01529 (KPNIH27_23385), as in step 4 of reaction sequence 1.
14) D-Ribulose 5-phosphate <=> D-Ribulose 1,5-bisphosphate. Reaction R01523.

Reaction sequence 12 (genes listed for only part of it):
1) p-Xylene <=> 4-Methylbenzyl alcohol. Reaction R05288.
2) 4-Methylbenzyl alcohol <=> p-Tolualdehyde. 4-Methylbenzyl alcohol + NAD+ <=> p-Tolualdehyde + NADH + H+ (R05282, EC 1.1.1.90). Catalysed by aryl-alcohol dehydrogenase: KPNIH27_13985.
3) p-Tolualdehyde <=> Toluate. p-Tolualdehyde + NADP+ + H2O <=> Toluate + NADPH + H+ (R05289, EC 1.2.1.28). Catalysed by benzaldehyde dehydrogenase (NAD): KPNIH27_13825.
4) New starting compound: o-Xylene <=> 2-Methylbenzyl alcohol. Reaction R05442.
5) 2-Methylbenzyl alcohol <=> 2-Methylbenzaldehyde. 2-Methylbenzyl alcohol + NAD+ <=> 2-Methylbenzaldehyde + NADH + H+ (R05348, EC 1.1.1.90). Catalysed by aryl-alcohol dehydrogenase: KPNIH27_13985.
6) 2-Methylbenzaldehyde <=> o-Toluate. 2-Methylbenzaldehyde + NADP+ + H2O <=> o-Toluate + NADPH + H+ (R05663, EC 1.2.1.28). Catalysed by benzaldehyde dehydrogenase (NAD): KPNIH27_13825.
7) New starting compound: m-Xylene <=> 3-Methylbenzyl alcohol. Reaction R05443.
8) 3-Methylbenzyl alcohol <=> 3-Methylbenzaldehyde. 3-Methylbenzyl alcohol + NAD+ <=> 3-Methylbenzaldehyde + NADH + H+ (R05347, EC 1.1.1.90). Catalysed by aryl-alcohol dehydrogenase: KPNIH27_13985.
9) 3-Methylbenzaldehyde <=> m-Methylbenzoate. 3-Methylbenzaldehyde + NADP+ + H2O <=> m-Methylbenzoate + NADPH + H+ (R05664, EC 1.2.1.28). Catalysed by benzaldehyde dehydrogenase (NAD): KPNIH27_13825.

Reaction sequence 13 (genes listed for only part of it):
1) Oxaloacetate + Propanoyl-CoA <=> 2-Methylcitrate. Reaction R00931.
2) 2-Methylcitrate <=> 2-Methyl-trans-aconitate. Reaction R11263.
3) 2-Methyl-trans-aconitate <=> (Z)-But-2-ene-1,2,3-tricarboxylate. Reaction R11264.
4) (Z)-But-2-ene-1,2,3-tricarboxylate <=> (2S,3R)-3-Hydroxybutane-1,2,3-tricarboxylate. (2S,3R)-3-Hydroxybutane-1,2,3-tricarboxylate <=> (Z)-But-2-ene-1,2,3-tricarboxylate + H2O (R04425, EC 4.2.1.99). Catalysed by aconitate hydratase 2 / 2-methylisocitrate dehydratase: KPNIH27_04085; aconitate hydratase A / 2-methylisocitrate dehydratase: KPNIH27_10575.
5) (2S,3R)-3-Hydroxybutane-1,2,3-tricarboxylate <=> Succinate. (2S,3R)-3-Hydroxybutane-1,2,3-tricarboxylate <=> Pyruvate + Succinate (R00409, EC 4.1.3.30). Catalysed by isocitrate/methylisocitrate lyase: KPNIH27_01295.
6) Succinate <=> Fumarate. Reaction R02164 (sdhA, sdhB, sdhC, sdhD, KPNIH27_02035, KPNIH27_02030, KPNIH27_02025, KPNIH27_02020), as in step 6 of reaction sequence 10.
7) Fumarate <=> (S)-Malate. Reaction R01082 (KPNIH27_14915, KPNIH27_11790, KPNIH27_11940, fumC), as in step 5 of reaction sequence 10.
8) (S)-Malate <=> Oxaloacetate. Reaction R00342 (KPNIH27_22815), as in step 2 of reaction sequence 9. Alternatively: (S)-Malate + Quinone <=> Oxaloacetate + Hydroquinone (R00361, EC 1.1.5.4). Catalysed by malate dehydrogenase (quinone): KPNIH27_11980, KPNIH27_17655.

Reaction sequence 14 (genes listed for only part of it):
1) L-Aspartate <=> 4-Phospho-L-aspartate. ATP + L-Aspartate <=> ADP + 4-Phospho-L-aspartate (R00480, EC 2.7.2.4). Catalysed by aspartate kinase: KPNIH27_01340; bifunctional aspartokinase / homoserine dehydrogenase 1: thrA (KPNIH27_03520); bifunctional aspartokinase / homoserine dehydrogenase 2: metL (KPNIH27_00465).
2) 4-Phospho-L-aspartate <=> L-Aspartate 4-semialdehyde. L-Aspartate 4-semialdehyde + Orthophosphate + NADP+ <=> 4-Phospho-L-aspartate + NADPH + H+ (R02291, EC 1.2.1.11). Catalysed by aspartate-semialdehyde dehydrogenase: KPNIH27_13075, KPNIH27_23605.
3) L-Aspartate 4-semialdehyde <=> L-2,4-Diaminobutanoate. L-Glutamate + L-Aspartate 4-semialdehyde <=> 2-Oxoglutarate + L-2,4-Diaminobutanoate (R06977, EC 2.6.1.76). Catalysed by diaminobutyrate-2-oxoglutarate transaminase: KPNIH27_13225.
4) L-2,4-Diaminobutanoate <=> N(gamma)-Acetyldiaminobutyrate. Reaction R06978.
5) N(gamma)-Acetyldiaminobutyrate <=> Ectoine. Reaction R06979.

Reaction sequence 15 (genes listed for only part of it):
1) Toluene <=> Benzyl alcohol. Reaction R02550.
2) Benzyl alcohol <=> Benzaldehyde. Benzyl alcohol + NAD+ <=> Benzaldehyde + NADH + H+ (R01763, EC 1.1.1.90). Catalysed by aryl-alcohol dehydrogenase: KPNIH27_13985.
3) Benzaldehyde <=> Benzoate. Benzaldehyde + NAD+ + H2O <=> Benzoate + NADH + H+ (R01419, EC 1.2.1.28). Catalysed by benzaldehyde dehydrogenase (NAD): KPNIH27_13825.

Further reactions:
Acetyl-CoA <=> Malonyl-CoA. ATP + Acetyl-CoA + HCO3- <=> ADP + Orthophosphate + Malonyl-CoA (R00742, EC 6.4.1.2). Catalysed by acetyl-CoA carboxylase, biotin carboxylase subunit: KPNIH27_22920; acetyl-CoA carboxylase carboxyl transferase subunit alpha: KPNIH27_04465; acetyl-CoA carboxylase carboxyl transferase subunit beta: KPNIH27_18035; acetyl-CoA carboxylase biotin carboxyl carrier protein: KPNIH27_22915.
3-Hydroxypropionyl-CoA <=> Propenoyl-CoA. 3-Hydroxypropionyl-CoA <=> Propenoyl-CoA + H2O (R03045, EC 4.2.1.17). Catalysed by enoyl-CoA hydratase: KPNIH27_11575; 3-hydroxyacyl-CoA dehydrogenase / enoyl-CoA hydratase / 3-hydroxybutyryl-CoA epimerase: fadJ (KPNIH27_18120); 3-hydroxyacyl-CoA dehydrogenase / enoyl-CoA hydratase / 3-hydroxybutyryl-CoA epimerase / enoyl-CoA isomerase: fadB (KPNIH27_01015).
Propenoyl-CoA <=> Propanoyl-CoA. Propanoyl-CoA + NADP+ <=> Propenoyl-CoA + NADPH + H+ (R00919, EC 1.3.1.-). Catalysed by acrylyl-CoA reductase (NADPH): KPNIH27_16740.
Crotonoyl-CoA <=> (S)-3-Hydroxybutanoyl-CoA. (S)-3-Hydroxybutanoyl-CoA <=> Crotonoyl-CoA + H2O (R03026, EC 4.2.1.17). Catalysed by enoyl-CoA hydratase: KPNIH27_11575; 3-hydroxyacyl-CoA dehydrogenase / enoyl-CoA hydratase / 3-hydroxybutyryl-CoA epimerase: fadJ; 3-hydroxyacyl-CoA dehydrogenase / enoyl-CoA hydratase / 3-hydroxybutyryl-CoA epimerase / enoyl-CoA isomerase: fadB.
(S)-3-Hydroxybutanoyl-CoA <=> Acetoacetyl-CoA. (S)-3-Hydroxybutanoyl-CoA + NAD+ <=> Acetoacetyl-CoA + NADH + H+ (R01975, EC 1.1.1.35). Catalysed by 3-hydroxyacyl-CoA dehydrogenase / enoyl-CoA hydratase / 3-hydroxybutyryl-CoA epimerase: fadJ; 3-hydroxyacyl-CoA dehydrogenase / enoyl-CoA hydratase / 3-hydroxybutyryl-CoA epimerase / enoyl-CoA isomerase: fadB.
Acetoacetyl-CoA <=> Acetyl-CoA. 2 Acetyl-CoA <=> CoA + Acetoacetyl-CoA (R00238, EC 2.3.1.16, 2.3.1.9). Catalysed by acetyl-CoA C-acetyltransferase: KPNIH27_12770, KPNIH27_14525, KPNIH27_21000; acetyl-CoA acyltransferase: fadA (KPNIH27_01010), fadI (KPNIH27_18125).
2-Hydroxy-2,4-pentadienoate <=> 4-Hydroxy-2-oxopentanoate. 2-Hydroxy-2,4-pentadienoate + H2O <=> 4-Hydroxy-2-oxopentanoate (R02601, EC 4.2.1.80). Catalysed by 2-keto-4-pentenoate hydratase: KPNIH27_14850.
Acetaldehyde <=> Acetyl-CoA. Acetaldehyde + CoA + NAD+ <=> Acetyl-CoA + NADH + H+ (R00228, EC 1.2.1.10). Catalysed by aldehyde dehydrogenase: KPNIH27_18460; acetaldehyde dehydrogenase / alcohol dehydrogenase: KPNIH27_15260; acetaldehyde dehydrogenase: KPNIH27_14845.
Oxaloacetate + Acetyl-CoA <=> Citrate. Citrate + CoA <=> Acetyl-CoA + H2O + Oxaloacetate (R00351, EC 2.3.3.1). Catalysed by citrate synthase: gltA (KPNIH27_06040), gltA (KPNIH27_07310).
Isocitrate <=> Oxalosuccinate. Isocitrate + NADP+ <=> Oxalosuccinate + NADPH + H+ (R01899, EC 1.1.1.42). Catalysed by isocitrate dehydrogenase: KPNIH27_09585.
Oxalosuccinate <=> 2-Oxoglutarate. Oxalosuccinate <=> 2-Oxoglutarate + CO2 (R00268, EC 1.1.1.42). Catalysed by isocitrate dehydrogenase: KPNIH27_09585.
2-Oxoglutarate <=> L-Glutamate. L-Glutamate + NADP+ + H2O <=> 2-Oxoglutarate + Ammonia + NADPH + H+ (R00248, EC 1.4.1.13, 1.4.1.3). Catalysed by glutamate dehydrogenase (NAD(P)+): KPNIH27_11665; glutamate synthase (NADPH) large chain: gltB (KPNIH27_22760).
5-Aminopentanoate <=> 5-Oxopentanoate. 5-Aminopentanoate + 2-Oxoglutarate <=> 5-Oxopentanoate + L-Glutamate (R02274, EC 2.6.1.48). Catalysed by 4-aminobutyrate aminotransferase / (S)-3-amino-2-methylpropionate transaminase / 5-aminovalerate transaminase: KPNIH27_04760.
5-Oxopentanoate <=> Glutarate. 5-Oxopentanoate + NAD+ + H2O <=> Glutarate + NADH + H+ (R02401, EC 1.2.1.20). Catalysed by succinate-semialdehyde dehydrogenase / glutarate-semialdehyde dehydrogenase: KPNIH27_03060, gabD (KPNIH27_04765), gabD (KPNIH27_08910), KPNIH27_26635, KPNIH27_29420.
L-Lysine <=> D-Lysine (R00460, EC 5.1.1.10). Catalysed by amino-acid racemase: KPNIH27_20925.
Delta1-Piperideine-2-carboxylate <=> L-Pipecolate. L-Pipecolate + NADP+ <=> Delta1-Piperideine-2-carboxylate + NADPH + H+ (R02203, EC 1.5.1.21). Catalysed by delta1-piperideine-2-carboxylate reductase: KPNIH27_03165.
Glycine <=> L-Serine. 5,10-Methylenetetrahydrofolate + Glycine + H2O <=> Tetrahydrofolate + L-Serine (R00945, EC 2.1.2.1). Catalysed by glycine hydroxymethyltransferase: KPNIH27_18885.
Hydroxypyruvate <=> D-Glycerate. D-Glycerate + NAD+ <=> Hydroxypyruvate + NADH + H+ (R01388, EC 1.1.1.81). Catalysed by glyoxylate/hydroxypyruvate/2-ketogluconate reductase: KPNIH27_24195; glyoxylate/hydroxypyruvate reductase: ghrA (KPNIH27_09130).
D-Glycerate <=> 2-Phospho-D-glycerate. D-Glycerate + ATP <=> 2-Phospho-D-glycerate + ADP (R08572, EC 2.7.1.165). Catalysed by glycerate 2-kinase: KPNIH27_12750, KPNIH27_20360, KPNIH27_22310.
2-Phospho-D-glycerate <=> Phosphoenolpyruvate. 2-Phospho-D-glycerate <=> Phosphoenolpyruvate + H2O (R00658, EC 4.2.1.11). Catalysed by enolase 1/2/3: eno (KPNIH27_20330).
trans-3-Hydroxycinnamate <=> trans-2,3-Dihydroxycinnamate. trans-3-Hydroxycinnamate + Oxygen + NADH + H+ <=> trans-2,3-Dihydroxycinnamate + H2O + NAD+ (R06787, EC 1.14.13.127). Catalysed by 3-(3-hydroxy-phenyl)propionate hydroxylase: mhpA (KPNIH27_14865).
trans-2,3-Dihydroxycinnamate <=> 2-Hydroxy-6-ketononatrienedioate. trans-2,3-Dihydroxycinnamate + Oxygen <=> 2-Hydroxy-6-ketononatrienedioate (R06788, EC 1.13.11.16). Catalysed by 2,3-dihydroxyphenylpropionate 1,2-dioxygenase: mhpB (KPNIH27_14860).
Phenylacetic acid <=> Phenylacetyl-CoA. ATP + Phenylacetic acid + CoA <=> AMP + Diphosphate + Phenylacetyl-CoA (R02539, EC 6.2.1.30). Catalysed by phenylacetate-CoA ligase: KPNIH27_11600.
Phenylacetyl-CoA <=> 2-(1,2-Epoxy-1,2-dihydrophenyl)acetyl-CoA. Phenylacetyl-CoA + Oxygen + NADPH + H+ <=> 2-(1,2-Epoxy-1,2-dihydrophenyl)acetyl-CoA + H2O + NADP+ (R09838, EC 1.14.13.149). Catalysed by ring-1,2-phenylacetyl-CoA epoxidase subunit PaaA: paaA (KPNIH27_11550); ring-1,2-phenylacetyl-CoA epoxidase subunit PaaB: paaB (KPNIH27_11555); ring-1,2-phenylacetyl-CoA epoxidase subunit PaaD: KPNIH27_11565.
2-(1,2-Epoxy-1,2-dihydrophenyl)acetyl-CoA <=> 2-Oxepin-2(3H)-ylideneacetyl-CoA (R09837, EC 5.3.3.18). Catalysed by 2-(1,2-epoxy-1,2-dihydrophenyl)acetyl-CoA isomerase: KPNIH27_11580.
3-Oxo-5,6-dehydrosuberyl-CoA <=> 5-Carboxy-2-pentenoyl-CoA. 3-Oxo-5,6-dehydrosuberyl-CoA + CoA <=> 5-Carboxy-2-pentenoyl-CoA + Acetyl-CoA (R09839, EC 2.3.1.223). Catalysed by 2-(1,2-epoxy-1,2-dihydrophenyl)acetyl-CoA isomerase: KPNIH27_11580.
5-Carboxy-2-pentenoyl-CoA <=> (3S)-3-Hydroxyadipyl-CoA. 5-Carboxy-2-pentenoyl-CoA + H2O <=> (3S)-3-Hydroxyadipyl-CoA (R06942, EC 4.2.1.17). Catalysed by enoyl-CoA hydratase: KPNIH27_11575; 3-hydroxyacyl-CoA dehydrogenase / enoyl-CoA hydratase / 3-hydroxybutyryl-CoA epimerase: fadJ; 3-hydroxyacyl-CoA dehydrogenase / enoyl-CoA hydratase / 3-hydroxybutyryl-CoA epimerase / enoyl-CoA isomerase: fadB.
(3S)-3-Hydroxyadipyl-CoA <=> 3-Oxoadipyl-CoA. (3S)-3-Hydroxyadipyl-CoA + NAD+ <=> 3-Oxoadipyl-CoA + NADH + H+ (R06941, EC 1.1.1.35). Catalysed by 3-hydroxyacyl-CoA dehydrogenase / enoyl-CoA hydratase / 3-hydroxybutyryl-CoA epimerase: fadJ; 3-hydroxyacyl-CoA dehydrogenase / enoyl-CoA hydratase / 3-hydroxybutyryl-CoA epimerase / enoyl-CoA isomerase: fadB.
3-Oxoadipyl-CoA <=> Succinyl-CoA. Succinyl-CoA + Acetyl-CoA <=> CoA + 3-Oxoadipyl-CoA (R00829, EC 2.3.1.16, 2.3.1.174). Catalysed by acetyl-CoA acyltransferase: fadA, fadI; 3-oxoadipyl-CoA thiolase: KPNIH27_11915.
Acetate <=> Acetyl-CoA. ATP + Acetate + CoA <=> AMP + Diphosphate + Acetyl-CoA (R00235, EC 6.2.1.1). Catalysed by acetyl-CoA synthetase: KPNIH27_01670.
CO2 <=> Formate. CO2 + Hydrogen <=> Formate (R12754, EC 1.17.98.5). Catalysed by formate dehydrogenase (hydrogenase) / hydrogen-dependent carbon dioxide reductase: KPNIH27_14705.
5,10-Methylenetetrahydrofolate <=> 5-Methyltetrahydrofolate. 5-Methyltetrahydrofolate + NAD+ <=> 5,10-Methylenetetrahydrofolate + NADH + H+ (R07168, EC 1.5.1.54). Catalysed by methylenetetrahydrofolate reductase (NADH): metF (KPNIH27_00490).
(2R)-3-Sulfolactate <=> 3-Sulfopyruvate. (2R)-3-Sulfolactate + NAD+ <=> 3-Sulfopyruvate + NADH + H+ (R07136, EC 1.1.1.37). Catalysed by malate dehydrogenase: KPNIH27_22815.
D-Galactonate <=> 2-Dehydro-3-deoxy-D-galactonate. D-Galactonate <=> 2-Dehydro-3-deoxy-D-galactonate + H2O (R03033, EC 4.2.1.6). Catalysed by galactonate dehydratase: KPNIH27_25190.
D-Galacturonate <=> D-Tagaturonate (R01983, EC 5.3.1.12). Catalysed by glucuronate isomerase: KPNIH27_22220.
2-Dehydro-3-deoxy-6-phospho-D-gluconate <=> Pyruvate + D-Glyceraldehyde 3-phosphate. 2-Dehydro-3-deoxy-6-phospho-D-gluconate <=> D-Glyceraldehyde 3-phosphate + Pyruvate (R05605, EC 4.1.2.14). Catalysed by 2-dehydro-3-deoxyphosphogluconate aldolase / (4S)-4-hydroxy-2-oxoglutarate aldolase: KPNIH27_16340.
3-Oxopropanoate <=> Acetyl-CoA. 3-Oxopropanoate + CoA + NAD+ <=> Acetyl-CoA + CO2 + NADH + H+ (R00705, EC 1.2.1.18, 1.2.1.27). Catalysed by malonate-semialdehyde dehydrogenase (acetylating) / methylmalonate-semialdehyde dehydrogenase: KPNIH27_02615.
3-Oxopropanoate <=> Acetyl-CoA. 3-Oxopropanoate + CoA + NADP+ <=> Acetyl-CoA + CO2 + NADPH + H+ (R00706, EC 1.2.1.18). Catalysed by malonate-semialdehyde dehydrogenase (acetylating) / methylmalonate-semialdehyde dehydrogenase: KPNIH27_02615.
D-Fructose 6-phosphate <=> D-Fructose 1,6-bisphosphate. ATP + D-Fructose 6-phosphate <=> ADP + D-Fructose 1,6-bisphosphate (R00756, EC 2.7.1.11). Catalysed by 6-phosphofructokinase 1: KPNIH27_00255, KPNIH27_00410; 6-phosphofructokinase 2: KPNIH27_15180.
Oxaloacetate <=> Phosphoenolpyruvate. ATP + Oxaloacetate <=> ADP + Phosphoenolpyruvate + CO2 (R00341, EC 4.1.1.49). Catalysed by phosphoenolpyruvate carboxykinase (ATP): KPNIH27_15925, KPNIH27_23465.
(S)-Malate <=> Pyruvate + CO2. (S)-Malate + NADP+ <=> Pyruvate + CO2 + NADPH + H+ (R00216, EC 1.1.1.40). Catalysed by malate dehydrogenase (oxaloacetate-decarboxylating)(NADP+): KPNIH27_18500.
3-(Methylthio)propanoate <=> 3-(Methylthio)propanoyl-CoA. ATP + 3-(Methylthio)propanoate + CoA <=> AMP + Diphosphate + 3-(Methylthio)propanoyl-CoA (R10820, EC 6.2.1.44). Catalysed by 3-(methylthio)propionyl---CoA ligase: KPNIH27_09500.
Acetaldehyde <=> Acetate. Acetaldehyde + NADP+ + H2O <=> Acetate + NADPH + H+ (R00711, EC 1.2.1.-). Catalysed by aldehyde dehydrogenase: KPNIH27_19605.
Ethylene glycol <=> Glycolaldehyde. Ethylene glycol + NAD+ <=> Glycolaldehyde + NADH + H+ (R01781, EC 1.1.1.77). Catalysed by lactaldehyde reductase: KPNIH27_20475.
Glycolaldehyde <=> Glycolate. Glycolaldehyde + NAD+ + H2O <=> Glycolate + NADH + H+ (R01333, EC 1.2.1.21). Catalysed by lactaldehyde dehydrogenase / glycolaldehyde dehydrogenase: KPNIH27_11715.
Glycolate <=> Glyoxylate. Glycolate + NADP+ <=> Glyoxylate + NADPH + H+ (R00465, EC 1.1.1.79). Catalysed by glyoxylate/hydroxypyruvate/2-ketogluconate reductase: KPNIH27_24195; glyoxylate/hydroxypyruvate reductase: ghrA.
(S)-Malate <=> Glyoxylate. (S)-Malate + CoA <=> Acetyl-CoA + H2O + Glyoxylate (R00472, EC 2.3.3.9). Catalysed by malate synthase: KPNIH27_01290.
Pyruvate <=> Phosphoenolpyruvate. ATP + Pyruvate <=> ADP + Phosphoenolpyruvate (R00200, EC 2.7.1.40). Catalysed by pyruvate kinase: KPNIH27_14920, KPNIH27_16360.
Phosphonoacetaldehyde <=> Acetaldehyde. Phosphonoacetaldehyde + H2O <=> Acetaldehyde + Orthophosphate (R00747, EC 3.11.1.1). Catalysed by phosphonoacetaldehyde hydrolase: KPNIH27_25025.

This pathway is Microbial metabolism in diverse environments - Klebsiella pneumoniae subsp. pneumoniae KPNIH27.
KEGG pathway kpz01120
Class: Pathway map
